Biotin metabolism in Clostridium beijerinckii
Subsystem of all_models_refined (auz107/DS_Lab), a genome-scale metabolic model of Clostridium beijerinckii. It holds 3 reactions and 4 genes.

reaction | equation | compartment | EC | gene rule | PMID
AMAOT | 8aonn + amet -> amob + dann | cytosol | - | Cbei_4347 | -
Biotin synthase | amet + dtbt + s -> btn + dad-5 + h + met-L | cytosol | 2.8.1.6 | Cbei_0301 or Cbei_1914 | -
Biotin acetyl CoA carboxylase ligase | atp + btn + h -> btamp + ppi | cytosol | 6.2.1.11, 6.3.4.10, 6.3.4.11 | Cbei_1015 | -

Genes: Cbei_4347, Cbei_1015, Cbei_0301, Cbei_1914